One subsystem of bg11-EX_photon_e:478.046-control_7h_30Context_Model (extrevaro/e-merlin), a genome-scale metabolic model of an organism or community that the file does not name: 3 reactions and 3 genes.
The model file names no subsystems; reactions are grouped by the subsystem or pathway that their identifiers have in BiGG, VMH, KEGG or MetaCyc, so a group may be only a fragment of its pathway.

1. Malic enzyme (NADP), EC 1.1.1.40
   NADP+ + L-Malate → NADPH + CO2 + Pyruvate  (cytosol)
   Genes: SGL_RS02305

2. Inorganic diphosphatase, EC 3.6.1.1
   H2O + Diphosphate → H+ + 2 Phosphate  (cytosol)
   Genes: SGL_RS11485

3. Phosphoenolpyruvate carboxylase, EC 4.1.1.31
   H2O + CO2 + Phosphoenolpyruvate → H+ + Phosphate + Oxaloacetate  (cytosol)
   Genes: SGL_RS11290

Subsystem: Anaplerotic Reactions